1_base (AuReMe/MeneVal): tRNA-uridine 2-thiolation and selenation (bacteria)
Organism: an organism or community that the file does not name
7 reactions and 9 genes.

1. aldose 1-epimerase
   a [TusA sulfur-carrier protein]-S-sulfanyl-L-cysteine + a [TusD]-L-cysteine -> a [TusA]-L-cysteine + a [TusD sulfur-carrier protein]-S-sulfanyl-L-cysteine  (cytosol)
   Genes: c4119

2. Cysteine desulfurase
   L-cysteine + an [L-cysteine desulfurase]-L-cysteine -> L-alanine + an [L-cysteine desulfurase]-S-sulfanyl-L-cysteine  (cytosol)
   Genes: (c3381) or (c3056) or (c2075)

3. RXN0-7081
   a 5-carboxymethylaminomethyl-2-thiouridine34 in tRNA + H2O + FAD + 2 H+ -> a 5-(aminomethyl)-2-thiouridine34 in tRNA + glyoxylate + FADH2  (cytosol)
   Genes: c2870

4. tRNA (5-methylaminomethyl-2-thiouridylate)-methyltransferase
   S-adenosyl-L-methionine + a 5-(aminomethyl)-2-thiouridine34 in tRNA -> a 5-[(methylamino)methyl]-2-thiouridine34 in tRNA + S-adenosyl-L-homocysteine + H+  (cytosol)
   Genes: (c2870) or (c4049) or (c1512) or (c0534)

5. RXN-20755
   geranyl diphosphate + a 5-[(methylamino)methyl]-2-thiouridine34 in tRNA -> a 5-methylaminomethyl-2-(S-geranyl)thiouridine34 in tRNA + diphosphate  (cytosol)
   Genes: c0618

6. RXN-20756
   a 5-methylaminomethyl-2-(S-geranyl)thiouridine34 in tRNA + selenophosphate -> (2E)-3,7-dimethylocta-2,6-diene-1-thiol + a 5-methylaminomethyl-2-(Se-phospho)selenouridine34 in tRNA  (cytosol)
   Genes: c0618

7. RXN-20757
   a 5-methylaminomethyl-2-(Se-phospho)selenouridine34 in tRNA + H2O -> a 5-methylaminomethyl-2-selenouridine34 in tRNA + phosphate  (cytosol)
   Genes: c0618